Path2Models BMID000000141510: genome-scale metabolic model of Yersinia pestis (strain Pestoides F)
Generated automatically from KEGG and MetaCyc with the SuBliMinaL Toolbox for the Path2Models project (PMID 24180668). The file also holds 1147 placeholder transport steps without genes, one for each metabolite, which are not listed.

The model has 1210 reactions, 2236 metabolites and 757 genes. Metabolites by compartment: intracellular 1102, extracellular 1101, biomass 33.
The model assigns no subsystems; reactions are grouped by the KEGG pathway of their KEGG reaction, so a group may be only a fragment of its pathway. Arrows are two-way because the pipeline did not curate directions.

Subsystems (reactions, genes):
- Purine metabolism: 94, 80
- Pyrimidine metabolism: 73, 53
- Amino sugar and nucleotide sugar metabolism: 51, 48
- Arginine and proline metabolism: 49, 39
- Glycolysis / Gluconeogenesis: 43, 44
- Cysteine and methionine metabolism: 43, 31
- Pyruvate metabolism: 37, 50
- Glycine, serine and threonine metabolism: 33, 34
- Fatty acid degradation: 32, 10
- Alanine, aspartate and glutamate metabolism: 31, 31
- Phenylalanine, tyrosine and tryptophan biosynthesis: 31, 23
- Glycerophospholipid metabolism: 29, 24
- Methane metabolism: 28, 43
- Fatty acid biosynthesis: 28, 20
- Ubiquinone and other terpenoid-quinone biosynthesis: 28, 20
- Pentose phosphate pathway: 27, 32
- Fructose and mannose metabolism: 27, 28
- Galactose metabolism: 27, 19
- Folate biosynthesis: 27, 18
- Starch and sucrose metabolism: 26, 26
- Carbon fixation pathways in prokaryotes: 26, 52
- Pentose and glucuronate interconversions: 26, 27
- One carbon pool by folate: 26, 16
- Citrate cycle (TCA cycle): 25, 34
- Fatty acid elongation: 25, 10
- Aminoacyl-tRNA biosynthesis: 25, 26
- Valine, leucine and isoleucine biosynthesis: 24, 17
- Glyoxylate and dicarboxylate metabolism: 22, 27
- Porphyrin and chlorophyll metabolism: 22, 21
- Carbon fixation in photosynthetic organisms: 20, 23
- Tyrosine metabolism: 20, 18
- Pantothenate and CoA biosynthesis: 20, 21
- Reactions with no subsystem: 19, 49
- Lipopolysaccharide biosynthesis: 19, 15
- Nicotinate and nicotinamide metabolism: 19, 16
- Valine, leucine and isoleucine degradation: 18, 16
- Propanoate metabolism: 18, 16
- Glutathione metabolism: 17, 16
- Butanoate metabolism: 17, 29
- Histidine metabolism: 17, 14
- Vitamin B6 metabolism: 17, 8
- Nitrogen metabolism: 16, 15
- Biotin metabolism: 16, 17
- Lysine biosynthesis: 15, 14
- Terpenoid backbone biosynthesis: 15, 11
- Sulfur metabolism: 14, 16
- Peptidoglycan biosynthesis: 14, 11
- Inositol phosphate metabolism: 13, 10
- Phenylalanine metabolism: 13, 12
- Selenocompound metabolism: 12, 13
- Thiamine metabolism: 12, 11
- Riboflavin metabolism: 12, 9
- Benzoate degradation: 11, 12
- Cyanoamino acid metabolism: 10, 9
- Biosynthesis of unsaturated fatty acids: 9, 15
- Lysine degradation: 9, 11
- Glycerolipid metabolism: 9, 11
- beta-Alanine metabolism: 8, 7
- Tryptophan metabolism: 7, 6
- D-Glutamine and D-glutamate metabolism: 7, 10
- Chlorocyclohexane and chlorobenzene degradation: 7, 2
- Aminobenzoate degradation: 6, 7
- C5-Branched dibasic acid metabolism: 6, 12
- Dioxin degradation: 6, 3
- Taurine and hypotaurine metabolism: 6, 9
- Streptomycin biosynthesis: 6, 7
- Lipoic acid metabolism: 6, 3
- Ascorbate and aldarate metabolism: 5, 8
- Phosphonate and phosphinate metabolism: 5, 8
- alpha-Linolenic acid metabolism: 5, 3
- Sphingolipid metabolism: 5, 3
- Geraniol degradation: 4, 4
- Isoquinoline alkaloid biosynthesis: 4, 4
- Ether lipid metabolism: 4, 1
- Arachidonic acid metabolism: 4, 3
- Toluene degradation: 4, 3
- Chloroalkane and chloroalkene degradation: 4, 3
- Phenylpropanoid biosynthesis: 4, 3
- Glucosinolate biosynthesis: 3, 3
- Xylene degradation: 3, 3
- Butirosin and neomycin biosynthesis: 3, 3
- Nitrotoluene degradation: 3, 1
- Limonene and pinene degradation: 3, 3
- Biosynthesis of siderophore group nonribosomal peptides: 2, 2
- Novobiocin biosynthesis: 2, 4
- Tropane, piperidine and pyridine alkaloid biosynthesis: 2, 3
- Fluorobenzoate degradation: 2, 1
- D-Alanine metabolism: 2, 3
- Polyketide sugar unit biosynthesis: 2, 2
- Naphthalene degradation: 2, 2
- Ethylbenzene degradation: 2, 4
- Caprolactam degradation: 2, 2
- Glycosphingolipid biosynthesis - ganglio series: 2, 1
- Retinol metabolism: 2, 1
- Glycosaminoglycan degradation: 2, 1
- Atrazine degradation: 1, 3
- Synthesis and degradation of ketone bodies: 1, 1
- Betalain biosynthesis: 1, 1
- Indole alkaloid biosynthesis: 1, 1
- Benzoxazinoid biosynthesis: 1, 1
- Biosynthesis of vancomycin group antibiotics: 1, 1
- Tetracycline biosynthesis: 1, 4
- Aflatoxin biosynthesis: 1, 4
- Biosynthesis of type II polyketide products: 1, 2
- Linoleic acid metabolism: 1, 1
- Zeatin biosynthesis: 1, 1
- Biosynthesis of ansamycins: 1, 3

Biomass reaction BIOMASS_REACTION: glycine + L-tyrosine zwitterion + L-aspartate(1-) + L-lysinium(1+) + L-threonine zwitterion + L-isoleucine zwitterion + L-leucine zwitterion + L-valine zwitterion + L-argininium(1+) + L-asparagine zwitterion + glutamate(1-) + L-glutamine zwitterion + L-proline + L-histidine zwitterion + L-alanine zwitterion + L-serine + L-cysteine zwitterion + L-methionine zwitterion + L-phenylalanine + L-tryptophan zwitterion + AMP + GMP(3-) + CMP + UMP(2-) + dAMP + dGMP(2-) + dCMP(2-) + dTMP + glycogen + ATP => ADP + phosphate + biomass